Lactobacillus plantarum strain Nizo2726 (Tjmoutinho/Lactobacillus): Galactose metabolism
Organism: Lactiplantibacillus plantarum
15 reactions and 20 genes.
The model file names no subsystems; reactions are grouped by the subsystem or pathway that their identifiers have in BiGG, VMH, KEGG or MetaCyc, so a group may be only a fragment of its pathway.

1. UDPglucose 4-epimerase (rxn00214_c), EC 5.1.3.2
   UDP-glucose ⇌ UDP-galactose  (cytosol)
   Genes: 1590_._206_._peg_._2177 or 1590_._206_._peg_._2743 or 1590_._206_._peg_._2861

2. UTP:alpha-D-galactose-1-phosphate uridylyltransferase (rxn00355_c), EC 2.7.7.10
   UTP + D-Galactose 1-phosphate ⇌ PPi + UDP-galactose  (cytosol)
   Genes: 1590_._206_._peg_._2176 or 1590_._206_._peg_._419

3. D-Galactose 6-phosphate ketol-isomerase (rxn02318_c), EC 5.3.1.26
   6-Phospho-D-galactose ⇌ D-Tagatose 6-phosphate  (cytosol)
   Genes: 1590_._206_._peg_._2244

4. UTP:D-Tagatose 6-phosphate 1-phosphotransferase (rxn02316_c), EC 2.7.1.11
   UTP + D-Tagatose 6-phosphate ⇌ UDP + H+ + D-Tagatose 1,6-biphosphate  (cytosol)
   Genes: 1590_._206_._peg_._1791 or 1590_._206_._peg_._7

5. CTP:D-Tagatose 6-phosphate 1-phosphotransferase (rxn02315_c), EC 2.7.1.11
   CTP + D-Tagatose 6-phosphate ⇌ H+ + CDP + D-Tagatose 1,6-biphosphate  (cytosol)
   Genes: 1590_._206_._peg_._1791 or 1590_._206_._peg_._7

6. ATP:D-tagatose-6-phosphate 1-phosphotransferase (rxn02314_c), EC 2.7.1.11, 2.7.1.144, 2.7.1.56
   ATP + D-Tagatose 6-phosphate ⇌ ADP + H+ + D-Tagatose 1,6-biphosphate  (cytosol)
   Genes: 1590_._206_._peg_._2734 or 1590_._206_._peg_._500 or (1590_._206_._peg_._1791 or 1590_._206_._peg_._7) or 1590_._206_._peg_._2178

7. ITP:D-Tagatose 6-phosphate 1-phosphotransferase (rxn02317_c), EC 2.7.1.11
   ITP + D-Tagatose 6-phosphate ⇌ H+ + IDP + D-Tagatose 1,6-biphosphate  (cytosol)
   Genes: 1590_._206_._peg_._1791 or 1590_._206_._peg_._7

8. Galactitol-1-phosphate:NAD oxidoreductase (rxn03856_c), EC 1.1.1.-, 1.1.1.251
   NAD + Galactitol 1-phosphate ⇌ NADH + H+ + D-Tagatose 6-phosphate  (cytosol)
   Genes: 1590_._206_._peg_._2236 or 1590_._206_._peg_._2236

9. a-galactosidase (stachyose) (rxn02596_c), EC 3.2.1.22
   H2O + Stachyose → Galactose + Melitose  (cytosol)
   Genes: 1590_._206_._peg_._2181 or 1590_._206_._peg_._924

10. melibiose galactohydrolase (rxn00817_c), EC 3.2.1.22
   H2O + Melibiose ⇌ D-Glucose + Galactose  (cytosol)
   Genes: 1590_._206_._peg_._2181 or 1590_._206_._peg_._924

11. ATP:D-galactose 1-phosphotransferase (rxn00808_c), EC 2.7.1.6
   ATP + Galactose ⇌ ADP + H+ + D-Galactose 1-phosphate  (cytosol)
   Genes: 1590_._206_._peg_._2178

12. Raffinose galactohydrolase (rxn00818_c), EC 3.2.1.22
   H2O + Melitose → Sucrose + Galactose  (cytosol)
   Genes: 1590_._206_._peg_._2181 or 1590_._206_._peg_._924

13. sucrose glucohydrolase (rxn00575_c), EC 3.2.1.10, 3.2.1.20, 3.2.1.48
   H2O + Sucrose → D-Glucose + D-Fructose  (cytosol)
   Genes: (1590_._206_._peg_._2303 or 1590_._206_._peg_._913 or 1590_._206_._peg_._928 or 1590_._206_._peg_._931) or 1590_._206_._peg_._2307

14. 2-dehydro-3-deoxy-D-galactonate-6-phosphate D-glyceraldehyde-3-phosphate-lyase (pyruvate-forming) (rxn00783_c), EC 4.1.2.21, 4.1.2.55
   2-Dehydro-3-deoxy-D-galactonate 6-phosphate ⇌ Pyruvate + Glyceraldehyde3-phosphate  (cytosol)
   Genes: 1590_._206_._peg_._640

15. rxn03838 (rxn03838_c), EC 3.2.1.22
   H2O + Manninotriose → Galactose + Melibiose  (cytosol)
   Genes: 1590_._206_._peg_._2181 or 1590_._206_._peg_._924